Nicotinate and nicotinamide metabolism in an organism or community that the file does not name
Subsystem of E. lenta ATCC 25559 (complicatedZ/CGP), a genome-scale metabolic model of an organism or community that the file does not name. It holds 12 reactions and 11 genes.
The model file names no subsystems; reactions are grouped by the subsystem or pathway that their identifiers have in BiGG, VMH, KEGG or MetaCyc, so a group may be only a fragment of its pathway.

reaction | equation | compartment | EC | gene rule | PMID
Nicotinamide ribonucleotide phosphohydrolase | H2O + Nicotinamide ribonucleotide -> Phosphate + N-Ribosylnicotinamide | cytosol | 3.1.3.5 | BGFGDJBK_00605 | -
N-Ribosylnicotinamide:orthophosphate ribosyltransferase | Phosphate + N-Ribosylnicotinamide <-> H+ + Nicotinamide + Ribose 1-phosphate | cytosol | 2.4.2.1 | BGFGDJBK_02874 | -
Nicotinamide amidohydrolase | H2O + Nicotinamide -> NH3 + Niacin | cytosol | 3.5.1.19, 3.5.1.4 | BGFGDJBK_00624 or BGFGDJBK_01937 | -
nicotinic acid mononucleotide pyrophosphorylase | H2O + ATP + PRPP + Niacin -> ADP + Phosphate + PPi + H+ + Nicotinate ribonucleotide | cytosol | 2.4.2.11, 6.3.4.21 | BGFGDJBK_01760 | -
Nicotinate D-ribonucleotide phosphohydrolase | H2O + Nicotinate ribonucleotide -> Phosphate + Nicotinate D-ribonucleoside | cytosol | 3.1.3.5 | BGFGDJBK_00605 or BGFGDJBK_01532 or BGFGDJBK_00759 | -
Nicotinate D-ribonucleoside:orthophosphate ribosyltransferase | Phosphate + Nicotinate D-ribonucleoside <-> H+ + Niacin + Ribose 1-phosphate | cytosol | 2.4.2.1 | BGFGDJBK_02874 | -
Nicotinate D-ribonucleotide:diphosphate phosphoribosyltransferase | PPi + Nicotinate ribonucleotide <-> PRPP + Niacin | cytosol | 2.4.2.11 | BGFGDJBK_01760 | -
Nicotinamide-D-ribonucleotide amidohydrolase | H2O + Nicotinamide ribonucleotide <-> NH3 + Nicotinate ribonucleotide | cytosol | 3.5.1.42 | BGFGDJBK_00104 | -
ATP:nicotinamide-nucleotide adenylyltransferase | ATP + Nicotinate ribonucleotide <-> PPi + Deamido-NAD | cytosol | 2.7.7.1, 2.7.7.18 | BGFGDJBK_00354 | -
deamido-NAD+:ammonia ligase (AMP-forming) | ATP + NH3 + Deamido-NAD -> NAD + PPi + AMP + 2 H+ | cytosol | 6.3.1.5, 6.3.5.1 | BGFGDJBK_02155 | -
ATP:nicotinamide-nucleotide adenylyltransferase | ATP + Nicotinamide ribonucleotide -> NAD + PPi | cytosol | 2.7.7.1, 2.7.7.18 | BGFGDJBK_00354 | -
ATP:NAD+ 2'-phosphotransferase | ATP + NAD -> NADP + ADP + H+ | cytosol | 2.7.1.23 | BGFGDJBK_02723 | -